Reactions with no subsystem in an organism or community that the file does not name (part 46 of 106)
Subsystem of modelKMX_Inulinase (edkerk/pcSecYeastSpecies), a genome-scale metabolic model of an organism or community that the file does not name. It holds 17131 reactions and 738 genes.

9815. KLMA_70415 Misfolding
   KLMA 70415 folding → KLMA 70415 misfolding  (nucleus)

9816. KLMA_70415 Misfolding
   KLMA 70415 misfolding → KLMA 70415 subunit  (nucleus)

9817. KLMA_70417 folding into n
   KLMA 70417 peptide → KLMA 70417 folding  (nucleus)

9818. KLMA_70417 Misfolding
   KLMA 70417 folding → KLMA 70417 misfolding  (nucleus)

9819. KLMA_70417 Misfolding
   KLMA 70417 misfolding → KLMA 70417 subunit  (nucleus)

9820. KLMA_70445 folding into n
   KLMA 70445 peptide → KLMA 70445 folding  (nucleus)

9821. KLMA_70445 Misfolding
   KLMA 70445 folding → KLMA 70445 misfolding  (nucleus)

9822. KLMA_70445 Misfolding
   KLMA 70445 misfolding → KLMA 70445 subunit  (nucleus)

9823. KLMA_70449 folding into n
   KLMA 70449 peptide → KLMA 70449 folding  (nucleus)

9824. KLMA_70449 Misfolding
   KLMA 70449 folding → KLMA 70449 misfolding  (nucleus)

9825. KLMA_70449 Misfolding
   KLMA 70449 misfolding → KLMA 70449 subunit  (nucleus)

9826. KLMA_80023 folding into n
   KLMA 80023 peptide → KLMA 80023 folding  (nucleus)

9827. KLMA_80023 Misfolding
   KLMA 80023 folding → KLMA 80023 misfolding  (nucleus)

9828. KLMA_80023 Misfolding
   KLMA 80023 misfolding → KLMA 80023 subunit  (nucleus)

9829. KLMA_80030 folding into n
   KLMA 80030 peptide → KLMA 80030 folding  (nucleus)

9830. KLMA_80030 Misfolding
   KLMA 80030 folding → KLMA 80030 misfolding  (nucleus)

9831. KLMA_80030 Misfolding
   KLMA 80030 misfolding → KLMA 80030 subunit  (nucleus)

9832. KLMA_80126 folding into n
   KLMA 80126 peptide → KLMA 80126 folding  (nucleus)

9833. KLMA_80126 Misfolding
   KLMA 80126 folding → KLMA 80126 misfolding  (nucleus)

9834. KLMA_80126 Misfolding
   KLMA 80126 misfolding → KLMA 80126 subunit  (nucleus)

9835. KLMA_80170 folding into n
   KLMA 80170 peptide → KLMA 80170 folding  (nucleus)

9836. KLMA_80170 Misfolding
   KLMA 80170 folding → KLMA 80170 misfolding  (nucleus)

9837. KLMA_80170 Misfolding
   KLMA 80170 misfolding → KLMA 80170 subunit  (nucleus)

9838. KLMA_80194 folding into n
   KLMA 80194 peptide → KLMA 80194 folding  (nucleus)

9839. KLMA_80194 Misfolding
   KLMA 80194 folding → KLMA 80194 misfolding  (nucleus)

9840. KLMA_80194 Misfolding
   KLMA 80194 misfolding → KLMA 80194 subunit  (nucleus)

9841. KLMA_80272 folding into n
   KLMA 80272 peptide → KLMA 80272 folding  (nucleus)

9842. KLMA_80272 Misfolding
   KLMA 80272 folding → KLMA 80272 misfolding  (nucleus)

9843. KLMA_80272 Misfolding
   KLMA 80272 misfolding → KLMA 80272 subunit  (nucleus)

9844. KLMA_80399 folding into n
   KLMA 80399 peptide → KLMA 80399 folding  (nucleus)

9845. KLMA_80399 Misfolding
   KLMA 80399 folding → KLMA 80399 misfolding  (nucleus)

9846. KLMA_80399 Misfolding
   KLMA 80399 misfolding → KLMA 80399 subunit  (nucleus)

9847. KLMA_80402 folding into n
   KLMA 80402 peptide → KLMA 80402 folding  (nucleus)

9848. KLMA_80402 Misfolding
   KLMA 80402 folding → KLMA 80402 misfolding  (nucleus)

9849. KLMA_80402 Misfolding
   KLMA 80402 misfolding → KLMA 80402 subunit  (nucleus)

9850. r_KLMA_10022_subunit_degradation
   414 ATP + 414 H2O + KLMA 10022 subunit → 414 H+ + 414 ADP + 414 phosphate + 9 L-glycine + 15 L-serine + 31 L-glutamate + 9 L-glutamine + 17 L-aspartate + 18 L-alanine + 12 L-asparagine + 22 L-arginine + 13 L-threonine + 4 L-cysteine + 4 L-tryptophan + 8 L-methionine + 25 L-leucine + 24 L-valine + 18 L-isoleucine + 45 L-lysine + 18 L-proline + 7 L-histidine + 12 L-phenylalanine + 9 L-tyrosine  (cytoplasm)

9851. r_KLMA_10031_subunit_degradation
   1085 ATP + 1085 H2O + KLMA 10031 subunit → 1085 H+ + 1085 ADP + 1085 phosphate + 41 L-glycine + 45 L-serine + 94 L-glutamate + 29 L-glutamine + 65 L-aspartate + 60 L-alanine + 37 L-asparagine + 41 L-arginine + 31 L-threonine + 6 L-cysteine + 8 L-tryptophan + 17 L-methionine + 71 L-leucine + 43 L-valine + 45 L-isoleucine + 117 L-lysine + 29 L-proline + 14 L-histidine + 27 L-phenylalanine + 16 L-tyrosine  (cytoplasm)

9852. r_KLMA_10063_SP_degradation
   27 ATP + 27 H2O + KLMA 10063 sp → 27 H+ + 27 ADP + 27 phosphate + L-glycine + 2 L-serine + 2 L-glutamate + L-glutamine + L-aspartate + L-alanine + 2 L-asparagine + 3 L-arginine + L-threonine + L-methionine + 2 L-isoleucine + L-lysine + L-proline + L-phenylalanine + L-tyrosine  (cytoplasm)

9853. r_KLMA_10085_subunit_degradation
   327 ATP + 327 H2O + KLMA 10085 subunit → 327 H+ + 327 ADP + 327 phosphate + 13 L-glycine + 22 L-serine + 13 L-glutamate + 8 L-glutamine + 18 L-aspartate + 12 L-alanine + 9 L-asparagine + 12 L-arginine + 11 L-threonine + 7 L-cysteine + L-tryptophan + 6 L-methionine + 29 L-leucine + 24 L-valine + 14 L-isoleucine + 24 L-lysine + 13 L-proline + 5 L-histidine + 7 L-phenylalanine + 5 L-tyrosine  (cytoplasm)

9854. r_KLMA_10209_subunit_degradation
   769 ATP + 769 H2O + KLMA 10209 subunit → 769 H+ + 769 ADP + 769 phosphate + 29 L-glycine + 40 L-serine + 47 L-glutamate + 32 L-glutamine + 38 L-aspartate + 29 L-alanine + 25 L-asparagine + 29 L-arginine + 28 L-threonine + 6 L-cysteine + 5 L-methionine + 69 L-leucine + 36 L-valine + 42 L-isoleucine + 65 L-lysine + 19 L-proline + 12 L-histidine + 26 L-phenylalanine + 16 L-tyrosine  (cytoplasm)

9855. r_KLMA_10262_subunit_degradation
   474 ATP + 474 H2O + KLMA 10262 subunit → 474 H+ + 474 ADP + 474 phosphate + 37 L-glycine + 30 L-serine + 19 L-glutamate + 7 L-glutamine + 20 L-aspartate + 19 L-alanine + 14 L-asparagine + 21 L-arginine + 22 L-threonine + 3 L-cysteine + 5 L-tryptophan + 11 L-methionine + 30 L-leucine + 28 L-valine + 35 L-isoleucine + 24 L-lysine + 14 L-proline + 5 L-histidine + 13 L-phenylalanine + 9 L-tyrosine  (cytoplasm)

9856. r_KLMA_10302_subunit_degradation
   448 ATP + 448 H2O + KLMA 10302 subunit → 448 H+ + 448 ADP + 448 phosphate + 13 L-glycine + 31 L-serine + 53 L-glutamate + 17 L-glutamine + 23 L-aspartate + 13 L-alanine + 13 L-asparagine + 29 L-arginine + 11 L-threonine + L-tryptophan + 13 L-methionine + 15 L-leucine + 8 L-valine + 15 L-isoleucine + 59 L-lysine + 4 L-proline + 7 L-histidine + 15 L-phenylalanine + 6 L-tyrosine  (cytoplasm)

9857. r_KLMA_10334_subunit_degradation
   1002 ATP + 1002 H2O + KLMA 10334 subunit → 1002 H+ + 1002 ADP + 1002 phosphate + 35 L-glycine + 68 L-serine + 83 L-glutamate + 29 L-glutamine + 50 L-aspartate + 61 L-alanine + 34 L-asparagine + 44 L-arginine + 32 L-threonine + 5 L-cysteine + 6 L-tryptophan + 23 L-methionine + 74 L-leucine + 45 L-valine + 32 L-isoleucine + 77 L-lysine + 19 L-proline + 16 L-histidine + 24 L-phenylalanine + 15 L-tyrosine  (cytoplasm)

9858. r_KLMA_10349_subunit_degradation
   351 ATP + 351 H2O + KLMA 10349 subunit → 351 H+ + 351 ADP + 351 phosphate + 10 L-glycine + 17 L-serine + 19 L-glutamate + 10 L-glutamine + 18 L-aspartate + 13 L-alanine + 13 L-asparagine + 10 L-arginine + 11 L-threonine + 6 L-cysteine + 2 L-tryptophan + 7 L-methionine + 26 L-leucine + 19 L-valine + 21 L-isoleucine + 36 L-lysine + 12 L-proline + 7 L-histidine + 8 L-phenylalanine + 6 L-tyrosine  (cytoplasm)

9859. r_KLMA_10388_subunit_degradation
   539 ATP + 539 H2O + KLMA 10388 subunit → 539 H+ + 539 ADP + 539 phosphate + 12 L-glycine + 29 L-serine + 78 L-glutamate + 20 L-glutamine + 31 L-aspartate + 35 L-alanine + 11 L-asparagine + 25 L-arginine + 11 L-threonine + L-tryptophan + 8 L-methionine + 26 L-leucine + 20 L-valine + 8 L-isoleucine + 67 L-lysine + 12 L-proline + 5 L-histidine + 10 L-phenylalanine + 7 L-tyrosine  (cytoplasm)

9860. r_KLMA_10405_subunit_degradation
   334 ATP + 334 H2O + KLMA 10405 subunit → 334 H+ + 334 ADP + 334 phosphate + 8 L-glycine + 23 L-serine + 37 L-glutamate + 15 L-glutamine + 22 L-aspartate + 19 L-alanine + 8 L-asparagine + 20 L-arginine + 8 L-threonine + L-tryptophan + 4 L-methionine + 21 L-leucine + 15 L-valine + 6 L-isoleucine + 33 L-lysine + 8 L-proline + 3 L-histidine + 7 L-phenylalanine  (cytoplasm)

9861. r_KLMA_10418_subunit_degradation
   392 ATP + 392 H2O + KLMA 10418 subunit → 392 H+ + 392 ADP + 392 phosphate + 15 L-glycine + 17 L-serine + 25 L-glutamate + 16 L-glutamine + 22 L-aspartate + 16 L-alanine + 12 L-asparagine + 14 L-arginine + 11 L-threonine + 10 L-methionine + 26 L-leucine + 19 L-valine + 15 L-isoleucine + 34 L-lysine + 14 L-proline + 7 L-histidine + 19 L-phenylalanine + 11 L-tyrosine  (cytoplasm)

9862. r_KLMA_10484_subunit_degradation
   664 ATP + 664 H2O + KLMA 10484 subunit → 664 H+ + 664 ADP + 664 phosphate + 33 L-glycine + 32 L-serine + 31 L-glutamate + 19 L-glutamine + 29 L-aspartate + 39 L-alanine + 24 L-asparagine + 27 L-arginine + 30 L-threonine + 4 L-cysteine + L-tryptophan + 11 L-methionine + 51 L-leucine + 32 L-valine + 32 L-isoleucine + 50 L-lysine + 22 L-proline + 7 L-histidine + 24 L-phenylalanine + 14 L-tyrosine  (cytoplasm)

9863. r_KLMA_10721_subunit_degradation
   163 ATP + 163 H2O + KLMA 10721 subunit → 163 H+ + 163 ADP + 163 phosphate + 4 L-glycine + 9 L-serine + 6 L-glutamate + 6 L-glutamine + 6 L-aspartate + 17 L-alanine + 6 L-asparagine + 5 L-arginine + 6 L-threonine + 3 L-cysteine + 4 L-methionine + 13 L-leucine + 8 L-valine + 12 L-isoleucine + 8 L-lysine + 8 L-proline + L-histidine + 3 L-phenylalanine + 2 L-tyrosine  (cytoplasm)

9864. r_KLMA_10791_subunit_degradation
   835 ATP + 835 H2O + KLMA 10791 subunit → 835 H+ + 835 ADP + 835 phosphate + 32 L-glycine + 30 L-serine + 53 L-glutamate + 24 L-glutamine + 47 L-aspartate + 46 L-alanine + 29 L-asparagine + 50 L-arginine + 30 L-threonine + 6 L-cysteine + 3 L-tryptophan + 23 L-methionine + 55 L-leucine + 38 L-valine + 37 L-isoleucine + 57 L-lysine + 27 L-proline + 13 L-histidine + 23 L-phenylalanine + 21 L-tyrosine  (cytoplasm)

9865. r_KLMA_20051_subunit_degradation
   158 ATP + 158 H2O + KLMA 20051 subunit → 158 H+ + 158 ADP + 158 phosphate + 3 L-glycine + 9 L-serine + 19 L-glutamate + 4 L-glutamine + 2 L-aspartate + 10 L-alanine + 3 L-asparagine + 15 L-arginine + 3 L-threonine + 2 L-tryptophan + 3 L-methionine + 9 L-leucine + 7 L-valine + 3 L-isoleucine + 26 L-lysine + 2 L-proline + L-histidine + L-phenylalanine + L-tyrosine  (cytoplasm)

9866. r_KLMA_20126_subunit_degradation
   1073 ATP + 1073 H2O + KLMA 20126 subunit → 1073 H+ + 1073 ADP + 1073 phosphate + 51 L-glycine + 57 L-serine + 63 L-glutamate + 32 L-glutamine + 59 L-aspartate + 56 L-alanine + 33 L-asparagine + 35 L-arginine + 55 L-threonine + 12 L-cysteine + 14 L-tryptophan + 15 L-methionine + 84 L-leucine + 68 L-valine + 46 L-isoleucine + 48 L-lysine + 27 L-proline + 18 L-histidine + 29 L-phenylalanine + 25 L-tyrosine  (cytoplasm)

9867. r_KLMA_20128_subunit_degradation
   253 ATP + 253 H2O + KLMA 20128 subunit → 253 H+ + 253 ADP + 253 phosphate + 15 L-glycine + 21 L-serine + 16 L-glutamate + 13 L-glutamine + 22 L-aspartate + 10 L-alanine + 8 L-asparagine + 9 L-arginine + 10 L-threonine + 9 L-methionine + 17 L-leucine + 16 L-valine + 3 L-isoleucine + 17 L-lysine + 2 L-proline + 2 L-histidine + 4 L-phenylalanine + 2 L-tyrosine  (cytoplasm)

9868. r_KLMA_20139_subunit_degradation
   956 ATP + 956 H2O + KLMA 20139 subunit → 956 H+ + 956 ADP + 956 phosphate + 49 L-glycine + 46 L-serine + 49 L-glutamate + 32 L-glutamine + 40 L-aspartate + 53 L-alanine + 30 L-asparagine + 42 L-arginine + 51 L-threonine + 12 L-cysteine + 5 L-tryptophan + 15 L-methionine + 79 L-leucine + 42 L-valine + 35 L-isoleucine + 60 L-lysine + 30 L-proline + 24 L-histidine + 29 L-phenylalanine + 14 L-tyrosine  (cytoplasm)

9869. r_KLMA_20147_subunit_degradation
   676 ATP + 676 H2O + KLMA 20147 subunit → 676 H+ + 676 ADP + 676 phosphate + 24 L-glycine + 48 L-serine + 25 L-glutamate + 24 L-glutamine + 32 L-aspartate + 32 L-alanine + 23 L-asparagine + 28 L-arginine + 33 L-threonine + 6 L-cysteine + 7 L-tryptophan + 10 L-methionine + 48 L-leucine + 45 L-valine + 24 L-isoleucine + 38 L-lysine + 25 L-proline + 14 L-histidine + 20 L-phenylalanine + 15 L-tyrosine  (cytoplasm)

9870. r_KLMA_20159_subunit_degradation
   325 ATP + 325 H2O + KLMA 20159 subunit → 325 H+ + 325 ADP + 325 phosphate + 14 L-glycine + 20 L-serine + 27 L-glutamate + 14 L-glutamine + 12 L-aspartate + 10 L-alanine + 7 L-asparagine + 24 L-arginine + 9 L-threonine + L-tryptophan + 10 L-methionine + 20 L-leucine + 19 L-valine + 3 L-isoleucine + 37 L-lysine + 2 L-proline + 7 L-histidine + 7 L-phenylalanine + 8 L-tyrosine  (cytoplasm)

9871. r_KLMA_20173_subunit_degradation
   742 ATP + 742 H2O + KLMA 20173 subunit → 742 H+ + 742 ADP + 742 phosphate + 29 L-glycine + 41 L-serine + 32 L-glutamate + 24 L-glutamine + 33 L-aspartate + 40 L-alanine + 31 L-asparagine + 22 L-arginine + 34 L-threonine + 13 L-cysteine + 6 L-tryptophan + 11 L-methionine + 61 L-leucine + 44 L-valine + 38 L-isoleucine + 44 L-lysine + 27 L-proline + 13 L-histidine + 18 L-phenylalanine + 11 L-tyrosine  (cytoplasm)

9872. r_KLMA_20192_subunit_degradation
   577 ATP + 577 H2O + KLMA 20192 subunit → 577 H+ + 577 ADP + 577 phosphate + 17 L-glycine + 39 L-serine + 54 L-glutamate + 17 L-glutamine + 24 L-aspartate + 21 L-alanine + 16 L-asparagine + 21 L-arginine + 28 L-threonine + 5 L-tryptophan + 5 L-methionine + 40 L-leucine + 31 L-valine + 15 L-isoleucine + 77 L-lysine + 14 L-proline + 8 L-histidine + 4 L-phenylalanine + 9 L-tyrosine  (cytoplasm)

9873. r_KLMA_20233_subunit_degradation
   561 ATP + 561 H2O + KLMA 20233 subunit → 561 H+ + 561 ADP + 561 phosphate + 27 L-glycine + 32 L-serine + 33 L-glutamate + 15 L-glutamine + 30 L-aspartate + 27 L-alanine + 12 L-asparagine + 16 L-arginine + 19 L-threonine + 4 L-cysteine + 5 L-tryptophan + 8 L-methionine + 52 L-leucine + 34 L-valine + 19 L-isoleucine + 56 L-lysine + 9 L-proline + 4 L-histidine + 18 L-phenylalanine + 13 L-tyrosine  (cytoplasm)

9874. r_KLMA_20302_subunit_degradation
   375 ATP + 375 H2O + KLMA 20302 subunit → 375 H+ + 375 ADP + 375 phosphate + 13 L-glycine + 22 L-serine + 28 L-glutamate + 13 L-glutamine + 19 L-aspartate + 16 L-alanine + 17 L-asparagine + 11 L-arginine + 17 L-threonine + 4 L-cysteine + 3 L-tryptophan + 9 L-methionine + 17 L-leucine + 17 L-valine + 25 L-isoleucine + 28 L-lysine + 7 L-proline + 10 L-histidine + 6 L-phenylalanine + 8 L-tyrosine  (cytoplasm)

9875. r_KLMA_20320_subunit_degradation
   666 ATP + 666 H2O + KLMA 20320 subunit → 666 H+ + 666 ADP + 666 phosphate + 20 L-glycine + 41 L-serine + 56 L-glutamate + 9 L-glutamine + 33 L-aspartate + 58 L-alanine + 15 L-asparagine + 21 L-arginine + 25 L-threonine + 4 L-cysteine + 2 L-tryptophan + 10 L-methionine + 52 L-leucine + 30 L-valine + 26 L-isoleucine + 73 L-lysine + 10 L-proline + 7 L-histidine + 8 L-phenylalanine + 14 L-tyrosine  (cytoplasm)

9876. r_KLMA_20359_subunit_degradation
   582 ATP + 582 H2O + KLMA 20359 subunit → 582 H+ + 582 ADP + 582 phosphate + 21 L-glycine + 35 L-serine + 53 L-glutamate + 13 L-glutamine + 25 L-aspartate + 34 L-alanine + 19 L-asparagine + 25 L-arginine + 23 L-threonine + 3 L-cysteine + L-tryptophan + 5 L-methionine + 34 L-leucine + 30 L-valine + 18 L-isoleucine + 61 L-lysine + 15 L-proline + 10 L-histidine + 16 L-phenylalanine + 8 L-tyrosine  (cytoplasm)

9877. r_KLMA_20373_subunit_degradation
   1264 ATP + 1264 H2O + KLMA 20373 subunit → 1264 H+ + 1264 ADP + 1264 phosphate + 48 L-glycine + 60 L-serine + 83 L-glutamate + 39 L-glutamine + 56 L-aspartate + 51 L-alanine + 78 L-asparagine + 50 L-arginine + 32 L-threonine + 11 L-cysteine + 12 L-tryptophan + 27 L-methionine + 86 L-leucine + 56 L-valine + 46 L-isoleucine + 71 L-lysine + 57 L-proline + 22 L-histidine + 45 L-phenylalanine + 44 L-tyrosine  (cytoplasm)

9878. r_KLMA_20398_subunit_degradation
   835 ATP + 835 H2O + KLMA 20398 subunit → 835 H+ + 835 ADP + 835 phosphate + 16 L-glycine + 77 L-serine + 44 L-glutamate + 31 L-glutamine + 47 L-aspartate + 28 L-alanine + 46 L-asparagine + 23 L-arginine + 41 L-threonine + 5 L-cysteine + 3 L-tryptophan + 11 L-methionine + 72 L-leucine + 40 L-valine + 44 L-isoleucine + 51 L-lysine + 21 L-proline + 11 L-histidine + 20 L-phenylalanine + 13 L-tyrosine  (cytoplasm)

9879. r_KLMA_20411_subunit_degradation
   614 ATP + 614 H2O + KLMA 20411 subunit → 614 H+ + 614 ADP + 614 phosphate + 21 L-glycine + 31 L-serine + 50 L-glutamate + 24 L-glutamine + 35 L-aspartate + 37 L-alanine + 24 L-asparagine + 23 L-arginine + 13 L-threonine + 2 L-cysteine + 4 L-tryptophan + 9 L-methionine + 44 L-leucine + 36 L-valine + 17 L-isoleucine + 37 L-lysine + 18 L-proline + 9 L-histidine + 25 L-phenylalanine + 15 L-tyrosine  (cytoplasm)

9880. r_KLMA_20437_subunit_degradation
   1025 ATP + 1025 H2O + KLMA 20437 subunit → 1025 H+ + 1025 ADP + 1025 phosphate + 41 L-glycine + 56 L-serine + 66 L-glutamate + 23 L-glutamine + 64 L-aspartate + 58 L-alanine + 32 L-asparagine + 44 L-arginine + 38 L-threonine + 9 L-cysteine + 4 L-tryptophan + 17 L-methionine + 82 L-leucine + 52 L-valine + 54 L-isoleucine + 66 L-lysine + 46 L-proline + 3 L-histidine + 28 L-phenylalanine + 7 L-tyrosine  (cytoplasm)

9881. r_KLMA_20443_subunit_degradation
   2405 ATP + 2405 H2O + KLMA 20443 subunit → 2405 H+ + 2405 ADP + 2405 phosphate + 73 L-glycine + 199 L-serine + 116 L-glutamate + 59 L-glutamine + 111 L-aspartate + 101 L-alanine + 102 L-asparagine + 62 L-arginine + 80 L-threonine + 29 L-cysteine + 13 L-tryptophan + 35 L-methionine + 236 L-leucine + 124 L-valine + 140 L-isoleucine + 152 L-lysine + 48 L-proline + 31 L-histidine + 89 L-phenylalanine + 51 L-tyrosine  (cytoplasm)

9882. r_KLMA_20478_subunit_degradation
   621 ATP + 621 H2O + KLMA 20478 subunit → 621 H+ + 621 ADP + 621 phosphate + 27 L-glycine + 29 L-serine + 47 L-glutamate + 10 L-glutamine + 29 L-aspartate + 31 L-alanine + 14 L-asparagine + 27 L-arginine + 21 L-threonine + 9 L-cysteine + 6 L-tryptophan + 11 L-methionine + 44 L-leucine + 35 L-valine + 24 L-isoleucine + 67 L-lysine + 21 L-proline + 8 L-histidine + 4 L-phenylalanine + 15 L-tyrosine  (cytoplasm)

9883. r_KLMA_20508_subunit_degradation
   838 ATP + 838 H2O + KLMA 20508 subunit → 838 H+ + 838 ADP + 838 phosphate + 18 L-glycine + 56 L-serine + 33 L-glutamate + 31 L-glutamine + 45 L-aspartate + 35 L-alanine + 48 L-asparagine + 13 L-arginine + 28 L-threonine + 13 L-cysteine + L-tryptophan + 9 L-methionine + 87 L-leucine + 34 L-valine + 54 L-isoleucine + 57 L-lysine + 24 L-proline + 8 L-histidine + 29 L-phenylalanine + 23 L-tyrosine  (cytoplasm)

9884. r_KLMA_20630_subunit_degradation
   644 ATP + 644 H2O + KLMA 20630 subunit → 644 H+ + 644 ADP + 644 phosphate + 19 L-glycine + 35 L-serine + 60 L-glutamate + 11 L-glutamine + 35 L-aspartate + 20 L-alanine + 47 L-asparagine + 31 L-arginine + 26 L-threonine + 2 L-cysteine + 9 L-tryptophan + 7 L-methionine + 31 L-leucine + 29 L-valine + 18 L-isoleucine + 51 L-lysine + 15 L-proline + 11 L-histidine + 28 L-phenylalanine + 12 L-tyrosine  (cytoplasm)

9885. r_KLMA_20662_subunit_degradation
   1141 ATP + 1141 H2O + KLMA 20662 subunit → 1141 H+ + 1141 ADP + 1141 phosphate + 42 L-glycine + 83 L-serine + 113 L-glutamate + 31 L-glutamine + 84 L-aspartate + 54 L-alanine + 46 L-asparagine + 51 L-arginine + 35 L-threonine + 7 L-tryptophan + 20 L-methionine + 57 L-leucine + 41 L-valine + 42 L-isoleucine + 109 L-lysine + 22 L-proline + 10 L-histidine + 21 L-phenylalanine + 11 L-tyrosine  (cytoplasm)

9886. r_KLMA_20682_subunit_degradation
   798 ATP + 798 H2O + KLMA 20682 subunit → 798 H+ + 798 ADP + 798 phosphate + 22 L-glycine + 57 L-serine + 100 L-glutamate + 26 L-glutamine + 61 L-aspartate + 34 L-alanine + 38 L-asparagine + 21 L-arginine + 25 L-threonine + 3 L-tryptophan + 9 L-methionine + 47 L-leucine + 32 L-valine + 29 L-isoleucine + 60 L-lysine + 15 L-proline + 5 L-histidine + 21 L-phenylalanine + 10 L-tyrosine  (cytoplasm)

9887. r_KLMA_20683_subunit_degradation
   856 ATP + 856 H2O + KLMA 20683 subunit → 856 H+ + 856 ADP + 856 phosphate + 21 L-glycine + 42 L-serine + 74 L-glutamate + 12 L-glutamine + 39 L-aspartate + 49 L-alanine + 35 L-asparagine + 38 L-arginine + 43 L-threonine + 3 L-cysteine + 2 L-tryptophan + 17 L-methionine + 78 L-leucine + 44 L-valine + 33 L-isoleucine + 62 L-lysine + 22 L-proline + 13 L-histidine + 20 L-phenylalanine + 13 L-tyrosine  (cytoplasm)

9888. r_KLMA_20693_subunit_degradation
   1008 ATP + 1008 H2O + KLMA 20693 subunit → 1008 H+ + 1008 ADP + 1008 phosphate + 36 L-glycine + 60 L-serine + 75 L-glutamate + 39 L-glutamine + 57 L-aspartate + 48 L-alanine + 22 L-asparagine + 37 L-arginine + 38 L-threonine + 3 L-cysteine + 2 L-tryptophan + 18 L-methionine + 88 L-leucine + 32 L-valine + 43 L-isoleucine + 89 L-lysine + 27 L-proline + 16 L-histidine + 29 L-phenylalanine + 18 L-tyrosine  (cytoplasm)

9889. r_KLMA_20738_subunit_degradation
   284 ATP + 284 H2O + KLMA 20738 subunit → 284 H+ + 284 ADP + 284 phosphate + 14 L-glycine + 15 L-serine + 17 L-glutamate + 15 L-glutamine + 15 L-aspartate + 19 L-alanine + 6 L-asparagine + 19 L-arginine + 13 L-threonine + 5 L-methionine + 14 L-leucine + 6 L-valine + 8 L-isoleucine + 34 L-lysine + 8 L-proline + 6 L-histidine + 6 L-phenylalanine  (cytoplasm)

9890. r_KLMA_20739_subunit_degradation
   663 ATP + 663 H2O + KLMA 20739 subunit → 663 H+ + 663 ADP + 663 phosphate + 28 L-glycine + 48 L-serine + 27 L-glutamate + 28 L-glutamine + 28 L-aspartate + 30 L-alanine + 25 L-asparagine + 14 L-arginine + 46 L-threonine + 9 L-cysteine + 3 L-tryptophan + 10 L-methionine + 52 L-leucine + 36 L-valine + 33 L-isoleucine + 34 L-lysine + 14 L-proline + 18 L-histidine + 15 L-phenylalanine + 13 L-tyrosine  (cytoplasm)

9891. r_KLMA_30083_subunit_degradation
   267 ATP + 267 H2O + KLMA 30083 subunit → 267 H+ + 267 ADP + 267 phosphate + 10 L-glycine + 14 L-serine + 19 L-glutamate + 9 L-glutamine + 12 L-aspartate + 11 L-alanine + 10 L-asparagine + 11 L-arginine + 15 L-threonine + 4 L-tryptophan + 4 L-methionine + 22 L-leucine + 14 L-valine + 6 L-isoleucine + 26 L-lysine + 13 L-proline + L-histidine + 2 L-phenylalanine + 4 L-tyrosine  (cytoplasm)

9892. r_KLMA_30128_subunit_degradation
   2795 ATP + 2795 H2O + KLMA 30128 subunit → 2795 H+ + 2795 ADP + 2795 phosphate + 68 L-glycine + 178 L-serine + 140 L-glutamate + 74 L-glutamine + 156 L-aspartate + 112 L-alanine + 116 L-asparagine + 83 L-arginine + 109 L-threonine + 26 L-cysteine + 22 L-tryptophan + 62 L-methionine + 240 L-leucine + 142 L-valine + 147 L-isoleucine + 150 L-lysine + 76 L-proline + 52 L-histidine + 106 L-phenylalanine + 92 L-tyrosine  (cytoplasm)

9893. r_KLMA_30190_subunit_degradation
   495 ATP + 495 H2O + KLMA 30190 subunit → 495 H+ + 495 ADP + 495 phosphate + 18 L-glycine + 33 L-serine + 13 L-glutamate + 26 L-glutamine + 20 L-aspartate + 30 L-alanine + 17 L-asparagine + 17 L-arginine + 28 L-threonine + 4 L-cysteine + 2 L-tryptophan + 17 L-methionine + 33 L-leucine + 19 L-valine + 25 L-isoleucine + 31 L-lysine + 19 L-proline + 6 L-histidine + 14 L-phenylalanine + 10 L-tyrosine  (cytoplasm)

9894. r_KLMA_30222_subunit_degradation
   620 ATP + 620 H2O + KLMA 30222 subunit → 620 H+ + 620 ADP + 620 phosphate + 21 L-glycine + 37 L-serine + 28 L-glutamate + 17 L-glutamine + 34 L-aspartate + 24 L-alanine + 32 L-asparagine + 34 L-arginine + 28 L-threonine + 3 L-cysteine + 7 L-tryptophan + 14 L-methionine + 26 L-leucine + 35 L-valine + 24 L-isoleucine + 43 L-lysine + 15 L-proline + 20 L-histidine + 18 L-phenylalanine + 18 L-tyrosine  (cytoplasm)

9895. r_KLMA_30229_subunit_degradation
   986 ATP + 986 H2O + KLMA 30229 subunit → 986 H+ + 986 ADP + 986 phosphate + 46 L-glycine + 58 L-serine + 88 L-glutamate + 35 L-glutamine + 56 L-aspartate + 50 L-alanine + 28 L-asparagine + 42 L-arginine + 30 L-threonine + L-cysteine + 3 L-tryptophan + 17 L-methionine + 65 L-leucine + 46 L-valine + 46 L-isoleucine + 79 L-lysine + 29 L-proline + 8 L-histidine + 24 L-phenylalanine + 9 L-tyrosine  (cytoplasm)

9896. r_KLMA_30307_subunit_degradation
   763 ATP + 763 H2O + KLMA 30307 subunit → 763 H+ + 763 ADP + 763 phosphate + 27 L-glycine + 51 L-serine + 43 L-glutamate + 33 L-glutamine + 41 L-aspartate + 32 L-alanine + 25 L-asparagine + 32 L-arginine + 27 L-threonine + 7 L-cysteine + 2 L-tryptophan + 11 L-methionine + 48 L-leucine + 34 L-valine + 53 L-isoleucine + 64 L-lysine + 20 L-proline + 9 L-histidine + 22 L-phenylalanine + 7 L-tyrosine  (cytoplasm)

9897. r_KLMA_30382_subunit_degradation
   596 ATP + 596 H2O + KLMA 30382 subunit → 596 H+ + 596 ADP + 596 phosphate + 45 L-glycine + 92 L-serine + 61 L-glutamate + 10 L-glutamine + 48 L-aspartate + 19 L-alanine + 10 L-asparagine + 24 L-arginine + 12 L-threonine + L-cysteine + 2 L-tryptophan + 5 L-methionine + 11 L-leucine + 12 L-valine + 13 L-isoleucine + 50 L-lysine + 18 L-proline + 2 L-histidine + 15 L-phenylalanine + 10 L-tyrosine  (cytoplasm)

9898. r_KLMA_30393_subunit_degradation
   1019 ATP + 1019 H2O + KLMA 30393 subunit → 1019 H+ + 1019 ADP + 1019 phosphate + 43 L-glycine + 48 L-serine + 71 L-glutamate + 35 L-glutamine + 59 L-aspartate + 38 L-alanine + 45 L-asparagine + 29 L-arginine + 47 L-threonine + 3 L-cysteine + 7 L-tryptophan + 17 L-methionine + 77 L-leucine + 42 L-valine + 50 L-isoleucine + 93 L-lysine + 27 L-proline + 17 L-histidine + 24 L-phenylalanine + 13 L-tyrosine  (cytoplasm)

9899. r_KLMA_30479_subunit_degradation
   725 ATP + 725 H2O + KLMA 30479 subunit → 725 H+ + 725 ADP + 725 phosphate + 35 L-glycine + 32 L-serine + 42 L-glutamate + 30 L-glutamine + 28 L-aspartate + 39 L-alanine + 30 L-asparagine + 35 L-arginine + 37 L-threonine + 6 L-tryptophan + 8 L-methionine + 59 L-leucine + 33 L-valine + 19 L-isoleucine + 52 L-lysine + 21 L-proline + 18 L-histidine + 15 L-phenylalanine + 20 L-tyrosine  (cytoplasm)

9900. r_KLMA_30507_subunit_degradation
   252 ATP + 252 H2O + KLMA 30507 subunit → 252 H+ + 252 ADP + 252 phosphate + 7 L-glycine + 15 L-serine + 20 L-glutamate + 10 L-glutamine + 8 L-aspartate + 18 L-alanine + 12 L-asparagine + 16 L-arginine + 9 L-threonine + 6 L-methionine + 16 L-leucine + 12 L-valine + 5 L-isoleucine + 26 L-lysine + 7 L-proline + 2 L-histidine + 5 L-phenylalanine + L-tyrosine  (cytoplasm)

9901. r_KLMA_30511_subunit_degradation
   670 ATP + 670 H2O + KLMA 30511 subunit → 670 H+ + 670 ADP + 670 phosphate + 28 L-glycine + 35 L-serine + 42 L-glutamate + 18 L-glutamine + 35 L-aspartate + 29 L-alanine + 21 L-asparagine + 18 L-arginine + 33 L-threonine + 4 L-cysteine + 2 L-tryptophan + 6 L-methionine + 43 L-leucine + 40 L-valine + 25 L-isoleucine + 78 L-lysine + 22 L-proline + 9 L-histidine + 18 L-phenylalanine + 11 L-tyrosine  (cytoplasm)

9902. r_KLMA_30548_subunit_degradation
   633 ATP + 633 H2O + KLMA 30548 subunit → 633 H+ + 633 ADP + 633 phosphate + 28 L-glycine + 32 L-serine + 32 L-glutamate + 20 L-glutamine + 32 L-aspartate + 38 L-alanine + 24 L-asparagine + 33 L-arginine + 28 L-threonine + 5 L-cysteine + L-tryptophan + 15 L-methionine + 52 L-leucine + 27 L-valine + 34 L-isoleucine + 41 L-lysine + 17 L-proline + 6 L-histidine + 14 L-phenylalanine + 9 L-tyrosine  (cytoplasm)

9903. r_KLMA_30549_subunit_degradation
   614 ATP + 614 H2O + KLMA 30549 subunit → 614 H+ + 614 ADP + 614 phosphate + 18 L-glycine + 43 L-serine + 43 L-glutamate + 22 L-glutamine + 34 L-aspartate + 28 L-alanine + 24 L-asparagine + 25 L-arginine + 15 L-threonine + 2 L-cysteine + 10 L-methionine + 38 L-leucine + 26 L-valine + 29 L-isoleucine + 60 L-lysine + 21 L-proline + 18 L-histidine + 12 L-phenylalanine + 6 L-tyrosine  (cytoplasm)

9904. r_KLMA_30656_subunit_degradation
   328 ATP + 328 H2O + KLMA 30656 subunit → 328 H+ + 328 ADP + 328 phosphate + 10 L-glycine + 16 L-serine + 34 L-glutamate + 12 L-glutamine + 18 L-aspartate + 18 L-alanine + 14 L-asparagine + 15 L-arginine + 12 L-threonine + L-tryptophan + 3 L-methionine + 15 L-leucine + 9 L-valine + 7 L-isoleucine + 46 L-lysine + 4 L-proline + 2 L-histidine + 10 L-phenylalanine + 8 L-tyrosine  (cytoplasm)

9905. r_KLMA_40011_subunit_degradation
   393 ATP + 393 H2O + KLMA 40011 subunit → 393 H+ + 393 ADP + 393 phosphate + 13 L-glycine + 26 L-serine + 30 L-glutamate + 22 L-glutamine + 26 L-aspartate + 22 L-alanine + 14 L-asparagine + 16 L-arginine + 10 L-threonine + L-cysteine + 2 L-tryptophan + 8 L-methionine + 19 L-leucine + 14 L-valine + 14 L-isoleucine + 41 L-lysine + 7 L-proline + 5 L-histidine + 9 L-phenylalanine + 5 L-tyrosine  (cytoplasm)

9906. r_KLMA_40012_subunit_degradation
   670 ATP + 670 H2O + KLMA 40012 subunit → 670 H+ + 670 ADP + 670 phosphate + 31 L-glycine + 36 L-serine + 45 L-glutamate + 21 L-glutamine + 35 L-aspartate + 24 L-alanine + 18 L-asparagine + 35 L-arginine + 27 L-threonine + 5 L-cysteine + 8 L-tryptophan + 9 L-methionine + 39 L-leucine + 30 L-valine + 29 L-isoleucine + 59 L-lysine + 26 L-proline + 11 L-histidine + 18 L-phenylalanine + 11 L-tyrosine  (cytoplasm)

9907. r_KLMA_40072_subunit_degradation
   1643 ATP + 1643 H2O + KLMA 40072 subunit → 1643 H+ + 1643 ADP + 1643 phosphate + 58 L-glycine + 97 L-serine + 135 L-glutamate + 50 L-glutamine + 92 L-aspartate + 70 L-alanine + 51 L-asparagine + 73 L-arginine + 63 L-threonine + 10 L-cysteine + 7 L-tryptophan + 30 L-methionine + 92 L-leucine + 91 L-valine + 63 L-isoleucine + 118 L-lysine + 61 L-proline + 22 L-histidine + 51 L-phenylalanine + 31 L-tyrosine  (cytoplasm)

9908. r_KLMA_40168_subunit_degradation
   6388 ATP + 6388 H2O + KLMA 40168 subunit → 6388 H+ + 6388 ADP + 6388 phosphate + 198 L-glycine + 436 L-serine + 452 L-glutamate + 185 L-glutamine + 349 L-aspartate + 264 L-alanine + 279 L-asparagine + 195 L-arginine + 259 L-threonine + 53 L-cysteine + 59 L-tryptophan + 108 L-methionine + 550 L-leucine + 288 L-valine + 314 L-isoleucine + 338 L-lysine + 161 L-proline + 78 L-histidine + 215 L-phenylalanine + 134 L-tyrosine  (cytoplasm)

9909. r_KLMA_40228_subunit_degradation
   2312 ATP + 2312 H2O + KLMA 40228 subunit → 2312 H+ + 2312 ADP + 2312 phosphate + 48 L-glycine + 180 L-serine + 114 L-glutamate + 61 L-glutamine + 95 L-aspartate + 98 L-alanine + 106 L-asparagine + 57 L-arginine + 113 L-threonine + 14 L-cysteine + 10 L-tryptophan + 35 L-methionine + 236 L-leucine + 125 L-valine + 133 L-isoleucine + 134 L-lysine + 47 L-proline + 30 L-histidine + 94 L-phenylalanine + 50 L-tyrosine  (cytoplasm)

9910. r_KLMA_40243_subunit_degradation
   380 ATP + 380 H2O + KLMA 40243 subunit → 380 H+ + 380 ADP + 380 phosphate + 14 L-glycine + 8 L-serine + 30 L-glutamate + 11 L-glutamine + 13 L-aspartate + 9 L-alanine + 21 L-asparagine + 23 L-arginine + 16 L-threonine + L-cysteine + L-tryptophan + 6 L-methionine + 23 L-leucine + 18 L-valine + 19 L-isoleucine + 33 L-lysine + 13 L-proline + 7 L-histidine + 20 L-phenylalanine + 8 L-tyrosine  (cytoplasm)

9911. r_KLMA_40251_subunit_degradation
   503 ATP + 503 H2O + KLMA 40251 subunit → 503 H+ + 503 ADP + 503 phosphate + 10 L-glycine + 41 L-serine + 30 L-glutamate + 14 L-glutamine + 24 L-aspartate + 22 L-alanine + 21 L-asparagine + 9 L-arginine + 27 L-threonine + 2 L-tryptophan + 4 L-methionine + 40 L-leucine + 33 L-valine + 21 L-isoleucine + 52 L-lysine + 14 L-proline + 6 L-histidine + 11 L-phenylalanine + 7 L-tyrosine  (cytoplasm)

9912. r_KLMA_40302_subunit_degradation
   1041 ATP + 1041 H2O + KLMA 40302 subunit → 1041 H+ + 1041 ADP + 1041 phosphate + 40 L-glycine + 64 L-serine + 83 L-glutamate + 16 L-glutamine + 60 L-aspartate + 45 L-alanine + 38 L-asparagine + 42 L-arginine + 40 L-threonine + 5 L-cysteine + 14 L-tryptophan + 12 L-methionine + 65 L-leucine + 46 L-valine + 53 L-isoleucine + 63 L-lysine + 51 L-proline + 21 L-histidine + 23 L-phenylalanine + 21 L-tyrosine  (cytoplasm)

9913. r_KLMA_40328_subunit_degradation
   1579 ATP + 1579 H2O + KLMA 40328 subunit → 1579 H+ + 1579 ADP + 1579 phosphate + 48 L-glycine + 111 L-serine + 92 L-glutamate + 41 L-glutamine + 70 L-aspartate + 91 L-alanine + 61 L-asparagine + 51 L-arginine + 68 L-threonine + 15 L-cysteine + 7 L-tryptophan + 21 L-methionine + 137 L-leucine + 70 L-valine + 89 L-isoleucine + 96 L-lysine + 52 L-proline + 18 L-histidine + 47 L-phenylalanine + 31 L-tyrosine  (cytoplasm)

9914. r_KLMA_40369_subunit_degradation
   534 ATP + 534 H2O + KLMA 40369 subunit → 534 H+ + 534 ADP + 534 phosphate + 26 L-glycine + 30 L-serine + 44 L-glutamate + 13 L-glutamine + 27 L-aspartate + 14 L-alanine + 20 L-asparagine + 20 L-arginine + 17 L-threonine + 5 L-cysteine + 7 L-tryptophan + 7 L-methionine + 39 L-leucine + 30 L-valine + 24 L-isoleucine + 41 L-lysine + 9 L-proline + 15 L-histidine + 14 L-phenylalanine + 10 L-tyrosine  (cytoplasm)

9915. r_KLMA_40375_subunit_degradation
   367 ATP + 367 H2O + KLMA 40375 subunit → 367 H+ + 367 ADP + 367 phosphate + 13 L-glycine + 15 L-serine + 21 L-glutamate + 19 L-glutamine + 16 L-aspartate + 17 L-alanine + 11 L-asparagine + 25 L-arginine + 17 L-threonine + L-cysteine + L-tryptophan + 4 L-methionine + 30 L-leucine + 20 L-valine + 12 L-isoleucine + 17 L-lysine + 15 L-proline + 9 L-histidine + 13 L-phenylalanine + 8 L-tyrosine  (cytoplasm)

9916. r_KLMA_40422_subunit_degradation
   577 ATP + 577 H2O + KLMA 40422 subunit → 577 H+ + 577 ADP + 577 phosphate + 25 L-glycine + 49 L-serine + 23 L-glutamate + 12 L-glutamine + 35 L-aspartate + 22 L-alanine + 24 L-asparagine + 21 L-arginine + 27 L-threonine + 4 L-cysteine + 6 L-tryptophan + 6 L-methionine + 45 L-leucine + 36 L-valine + 26 L-isoleucine + 33 L-lysine + 14 L-proline + 10 L-histidine + 10 L-phenylalanine + 17 L-tyrosine  (cytoplasm)

9917. r_KLMA_40430_subunit_degradation
   565 ATP + 565 H2O + KLMA 40430 subunit → 565 H+ + 565 ADP + 565 phosphate + 26 L-glycine + 26 L-serine + 31 L-glutamate + 20 L-glutamine + 19 L-aspartate + 38 L-alanine + 12 L-asparagine + 30 L-arginine + 32 L-threonine + 6 L-cysteine + 2 L-tryptophan + 13 L-methionine + 40 L-leucine + 30 L-valine + 33 L-isoleucine + 32 L-lysine + 18 L-proline + 8 L-histidine + 14 L-phenylalanine + 6 L-tyrosine  (cytoplasm)

9918. r_KLMA_40431_subunit_degradation
   252 ATP + 252 H2O + KLMA 40431 subunit → 252 H+ + 252 ADP + 252 phosphate + 10 L-glycine + 23 L-serine + 11 L-glutamate + 18 L-glutamine + 17 L-aspartate + 6 L-alanine + 12 L-asparagine + 9 L-arginine + 7 L-threonine + L-tryptophan + 4 L-methionine + 12 L-leucine + 9 L-valine + 12 L-isoleucine + 30 L-lysine + 3 L-proline + 4 L-histidine + 7 L-phenylalanine  (cytoplasm)

9919. r_KLMA_40435_subunit_degradation
   347 ATP + 347 H2O + KLMA 40435 subunit → 347 H+ + 347 ADP + 347 phosphate + 22 L-glycine + 25 L-serine + 36 L-glutamate + 11 L-glutamine + 11 L-aspartate + 24 L-alanine + 7 L-asparagine + 11 L-arginine + 15 L-threonine + 2 L-cysteine + L-tryptophan + 7 L-methionine + 25 L-leucine + 18 L-valine + 14 L-isoleucine + 14 L-lysine + 3 L-proline + 5 L-histidine + 8 L-phenylalanine + 9 L-tyrosine  (cytoplasm)

9920. r_KLMA_40500_subunit_degradation
   1004 ATP + 1004 H2O + KLMA 40500 subunit → 1004 H+ + 1004 ADP + 1004 phosphate + 21 L-glycine + 69 L-serine + 58 L-glutamate + 34 L-glutamine + 43 L-aspartate + 34 L-alanine + 37 L-asparagine + 26 L-arginine + 60 L-threonine + 10 L-cysteine + 5 L-tryptophan + 16 L-methionine + 108 L-leucine + 48 L-valine + 51 L-isoleucine + 55 L-lysine + 41 L-proline + 12 L-histidine + 23 L-phenylalanine + 23 L-tyrosine  (cytoplasm)

9921. r_KLMA_40503_subunit_degradation
   708 ATP + 708 H2O + KLMA 40503 subunit → 708 H+ + 708 ADP + 708 phosphate + 17 L-glycine + 56 L-serine + 46 L-glutamate + 26 L-glutamine + 40 L-aspartate + 24 L-alanine + 42 L-asparagine + 16 L-arginine + 30 L-threonine + 3 L-cysteine + 7 L-tryptophan + 6 L-methionine + 51 L-leucine + 39 L-valine + 44 L-isoleucine + 43 L-lysine + 16 L-proline + 8 L-histidine + 22 L-phenylalanine + 10 L-tyrosine  (cytoplasm)

9922. r_KLMA_40522_SP_degradation
   27 ATP + 27 H2O + KLMA 40522 sp → 27 H+ + 27 ADP + 27 phosphate + L-glycine + L-serine + 2 L-aspartate + 2 L-alanine + 2 L-arginine + 3 L-threonine + L-methionine + L-leucine + L-valine + L-isoleucine + 4 L-lysine + L-proline + L-phenylalanine  (cytoplasm)

9923. r_KLMA_40546_subunit_degradation
   235 ATP + 235 H2O + KLMA 40546 subunit → 235 H+ + 235 ADP + 235 phosphate + 12 L-glycine + 10 L-serine + 10 L-glutamate + 7 L-glutamine + 10 L-aspartate + 12 L-alanine + 5 L-asparagine + 9 L-arginine + 10 L-threonine + L-cysteine + L-tryptophan + 7 L-methionine + 17 L-leucine + 17 L-valine + 9 L-isoleucine + 13 L-lysine + 8 L-proline + 7 L-histidine + 9 L-phenylalanine + 8 L-tyrosine  (cytoplasm)

9924. r_KLMA_40555_subunit_degradation
   1523 ATP + 1523 H2O + KLMA 40555 subunit → 1523 H+ + 1523 ADP + 1523 phosphate + 70 L-glycine + 74 L-serine + 127 L-glutamate + 35 L-glutamine + 91 L-aspartate + 67 L-alanine + 48 L-asparagine + 67 L-arginine + 66 L-threonine + 5 L-cysteine + 11 L-tryptophan + 30 L-methionine + 89 L-leucine + 52 L-valine + 65 L-isoleucine + 128 L-lysine + 48 L-proline + 21 L-histidine + 49 L-phenylalanine + 30 L-tyrosine  (cytoplasm)

9925. r_KLMA_40579_subunit_degradation
   585 ATP + 585 H2O + KLMA 40579 subunit → 585 H+ + 585 ADP + 585 phosphate + 11 L-glycine + 27 L-serine + 31 L-glutamate + 23 L-glutamine + 30 L-aspartate + 17 L-alanine + 37 L-asparagine + 23 L-arginine + 19 L-threonine + 5 L-cysteine + 4 L-tryptophan + 9 L-methionine + 54 L-leucine + 20 L-valine + 32 L-isoleucine + 42 L-lysine + 11 L-proline + 9 L-histidine + 17 L-phenylalanine + 30 L-tyrosine  (cytoplasm)

9926. r_KLMA_40607_subunit_degradation
   92 ATP + 92 H2O + KLMA 40607 subunit → 92 H+ + 92 ADP + 92 phosphate + L-glycine + 3 L-serine + 2 L-glutamate + 2 L-glutamine + L-aspartate + 9 L-alanine + 2 L-asparagine + 7 L-arginine + 7 L-threonine + 3 L-methionine + 5 L-leucine + 8 L-valine + 3 L-isoleucine + 11 L-lysine + 3 L-proline + 2 L-histidine + 2 L-phenylalanine + L-tyrosine  (cytoplasm)

9927. r_KLMA_40619_subunit_degradation
   998 ATP + 998 H2O + KLMA 40619 subunit → 998 H+ + 998 ADP + 998 phosphate + 39 L-glycine + 51 L-serine + 65 L-glutamate + 30 L-glutamine + 43 L-aspartate + 52 L-alanine + 30 L-asparagine + 47 L-arginine + 37 L-threonine + 7 L-cysteine + 3 L-tryptophan + 21 L-methionine + 75 L-leucine + 51 L-valine + 43 L-isoleucine + 55 L-lysine + 40 L-proline + 21 L-histidine + 30 L-phenylalanine + 29 L-tyrosine  (cytoplasm)